Methane metabolism in Ehrlichia muris AS145
Subsystem of KBase model GCF_000508225.1, a genome-scale metabolic model of Ehrlichia muris AS145. It holds 4 reactions and 2 genes.
The model file names no subsystems; reactions are grouped by the subsystem or pathway that their identifiers have in BiGG, VMH, KEGG or MetaCyc, so a group may be only a fragment of its pathway.

- H2O + D-fructose-1,6-bisphosphate => Phosphate + D-fructose-6-phosphate in the cytosol. D-Fructose-1,6-bisphosphate 1-phosphohydrolase (EC 3.1.3.11), encoded by MR76_RS03255.
- ATP + D-fructose-6-phosphate => ADP + H+ + D-fructose-1,6-bisphosphate in the cytosol. ATP:D-fructose-6-phosphate 1-phosphotransferase (EC 2.7.1.11), no gene assigned.
- D-fructose-1,6-bisphosphate <=> Glycerone-phosphate + Glyceraldehyde3-phosphate in the cytosol. D-fructose-1,6-bisphosphate D-glyceraldehyde-3-phosphate-lyase (glycerone-phosphate-forming) (EC 4.1.2.13), encoded by MR76_RS00260.
- D-fructose-6-phosphate => D-arabino-6-Phospho-hex-3-ulose in the cytosol. D-arabino-hex-3-ulose-6-phosphate isomerase (EC 5.3.1.27), no gene assigned.

Genes: MR76_RS03255, MR76_RS00260